One subsystem of AGORA2 Salmonella enterica subsp enterica serovar Gallinarum str 9, a genome-scale metabolic model of Salmonella enterica subsp enterica serovar Gallinarum str 9, version 2.01: 10 reactions and 14 genes.

1. Alanine Racemase, EC 5.1.1.1
   L-alanine ⇌ D-alanine  (cytosol)
   Genes: 909947.3.1416.peg or 909947.3.4386.peg

2. D-alanine--D-alanine ligase (EC 6.3.2.4)
   2 D-alanine + ATP → ADP + D-Alanyl-D-alanine + H+ + phosphate  (cytosol)

3. D-Amino acid dehydrogenase, EC 1.4.99.1
   D-alanine + FAD + H2O → FADH2 + Ammonium + Pyruvate  (cytosol)
   Genes: SG9_RS29715

4. Argininosuccinate Lyase, EC 4.3.2.1
   N(omega)-(L-Arginino)succinate ⇌ L-arginine + Fumarate  (cytosol)
   Genes: 909947.3.2032_25.peg or 909947.3.3531_26.peg

5. Argininosuccinate Synthase, EC 6.3.4.5
   L-aspartate + ATP + L-citrulline → AMP + N(omega)-(L-Arginino)succinate + H+ + Diphosphate  (cytosol)
   Genes: 909947.3.3413_23.peg

6. Asparagine Synthase (Glutamine-Hydrolysing), EC 6.3.5.4
   L-aspartate + ATP + L-glutamine + H2O → AMP + L-asparagine + L-glutamate + H+ + Diphosphate  (cytosol)
   Genes: 909947.3.737_11.peg

7. L-Asparagine Amidohydrolase / Cyanoamino Acid Metabolism / Nitrogen Metabolism Ec:3.5.1.1 Ec:3.5.1.38
   L-asparagine + H2O → L-aspartate + Ammonium  (cytosol)
   Genes: 909947.3.1953_16.peg or 909947.3.3216_15.peg or 909947.3.4117_15.peg

8. asparagine synthetase, EC 6.3.1.1
   L-aspartate + ATP + Ammonium → AMP + L-asparagine + H+ + Diphosphate  (cytosol)
   Genes: 909947.3.3815.peg

9. L-aspartase, EC 4.3.1.1
   L-aspartate → Fumarate + Ammonium  (cytosol)
   Genes: SG9_RS26555

10. Aspartate Transaminase, EC 2.6.1.1
   2-Oxoglutarate + L-aspartate ⇌ L-glutamate + Oxaloacetate  (cytosol)
   Genes: 909947.3.1017.peg or 909947.3.3552.peg

Genes: 909947.3.1416.peg, 909947.3.4386.peg, 909947.3.2032_25.peg, 909947.3.3531_26.peg, 909947.3.3413_23.peg, 909947.3.737_11.peg, 909947.3.3815.peg, SG9_RS26555, 909947.3.1017.peg, 909947.3.3552.peg, SG9_RS29715, 909947.3.1953_16.peg, 909947.3.3216_15.peg, 909947.3.4117_15.peg

Subsystem: Alanine and aspartate metabolism